blankName (saracardoso/Metabolic_Models): Transport reactions (part 15 of 21)
Organism: Homo sapiens
4034 reactions and 586 genes.

reaction | equation | compartment | EC | gene rule | PMID
MAR10382: Transport of W-Hydroxyl Leukotriene B4, Intracellular Transport | 20-OH-LTB4 [endoplasmic reticulum] + ATP [endoplasmic reticulum] + H2O [endoplasmic reticulum] → 20-OH-LTB4 [cytosol] + ADP [endoplasmic reticulum] + H+ [endoplasmic reticulum] + Pi [endoplasmic reticulum] | several | - | - | 7966417 Closed in the default model.
MAR10381: Transport of W-Hydroxyl Leukotriene B4, Active Transport | 20-OH-LTB4 [cytosol] + ATP [cytosol] + H2O [cytosol] → ADP [cytosol] + H+ [cytosol] + Pi [cytosol] + 20-OH-LTB4 [extracellular] | several | - | - | 7966417 Closed in the default model.
MAR10384: Transport of L-Pipecolic Acid by Sodium Symport, Extracellular | Na+ [cytosol] + L-pipecolate [cytosol] ⇌ Na+ [extracellular] + L-pipecolate [extracellular] | several | - | - | 7464982
MAR10385: Transport of L-Pipecolic Acid by Sodium Symport, Intracellular | Na+ [cytosol] + L-pipecolate [cytosol] ⇌ L-pipecolate [peroxisome] + Na+ [peroxisome] | several | - | - | 7464982
MAR10386: Transport of Lathosterol, Energy Dependant | ATP [cytosol] + H2O [cytosol] + lathosterol [cytosol] → ADP [cytosol] + H+ [cytosol] + Pi [cytosol] + lathosterol [extracellular] | several | - | - | - Closed in the default model.
MAR10387: Transport of Lathosterol, Diffusion | lathosterol [cytosol] ⇌ lathosterol [extracellular] | several | - | - | -
MAR10388: Transport of (R)-Mevalonate | (R)-mevalonate [cytosol] ⇌ (R)-mevalonate [extracellular] | several | - | - | 3643925
MAR10391: Transport of N- (Omega)-Hydroxyarginine, Diffusion | N-(omega)-hydroxyarginine [cytosol] → N-(omega)-hydroxyarginine [extracellular] | several | - | - | - Closed in the default model.
MAR10393: Transport of Phenylacetate by Diffusion | phenylacetate [cytosol] ⇌ phenylacetate [extracellular] | several | - | - | -
MAR10394: Transport of Erythro-5-Hydroxy-L-Lysinium, Diffusion | L-hydroxylysine [cytosol] ⇌ L-hydroxylysine [extracellular] | several | - | - | -
MAR10396: Transport of O-Phospho-L-Serine, Diffusion | 3-phosphoserine [cytosol] ⇌ 3-phosphoserine [extracellular] | several | - | - | -
MAR10397: Transport of L-Saccharopinate, Intracellular | saccharopine [cytosol] → saccharopine [mitochondria] | several | - | - | - Closed in the default model.
MAR10398: Transport of L-Saccharopinate, Extracellular | saccharopine [cytosol] → saccharopine [extracellular] | several | - | - | - Closed in the default model.
MAR10399: Transport of Sebacic Acid by Diffusion | Sebacicacid [cytosol] ⇌ Sebacicacid [extracellular] | several | - | - | 20086080, 16829065, 19801636, 10446294
MAR10400: Transport of Suberic Acid by Diffusion | Suberic Acid [cytosol] ⇌ Suberic Acid [extracellular] | several | - | - | 20086080, 16829065, 19801636, 10446294
MAR10401: Transport of Cis-5, 8-Tetradecadienoic Acid, Active Transport | ATP [cytosol] + H2O [cytosol] + Cia-5,8, Tetradecadienoic Acid [cytosol] → ADP [cytosol] + H+ [cytosol] + Pi [cytosol] + Cia-5,8, Tetradecadienoic Acid [extracellular] | several | - | - | 24653705, 9831619, 5555776, 23104810 Closed in the default model.
MAR10402: Transport of Cis-5, 8-Tetradecadienoic Acid, Diffusion | Cia-5,8, Tetradecadienoic Acid [cytosol] → Cia-5,8, Tetradecadienoic Acid [extracellular] | several | - | - | - Closed in the default model.
MAR10404: Transport of L-Threonate by Active Transport | ATP [cytosol] + H2O [cytosol] + threonate [cytosol] → ADP [cytosol] + H+ [cytosol] + Pi [cytosol] + threonate [extracellular] | several | - | - | 10420182 Closed in the default model.
MAR10408: Transport of Urocanate | urocanate [cytosol] ⇌ urocanate [extracellular] | several | - | - | -
MAR10411: Transport of W-Hydroxyl Arachidonic Acid, Intracellular | 10-HETE [endoplasmic reticulum] + ATP [endoplasmic reticulum] + H2O [endoplasmic reticulum] → 10-HETE [cytosol] + ADP [endoplasmic reticulum] + H+ [endoplasmic reticulum] + Pi [endoplasmic reticulum] | several | - | - | 24653705, 9831619, 5555776, 23104810 Closed in the default model.
MAR10413: Transport of Acetyl Isoleucine, Intracellular | Acetyl Isoleucine (Chemspider Id: 9964364) [mitochondria] → Acetyl Isoleucine (Chemspider Id: 9964364) [cytosol] | several | - | - | - Closed in the default model.
MAR10414: Transport of Acetyl Isoleucine, Extracellular | Acetyl Isoleucine (Chemspider Id: 9964364) [cytosol] → Acetyl Isoleucine (Chemspider Id: 9964364) [extracellular] | several | - | - | - Closed in the default model.
MAR10417: Transport of Acetyl Leucine, Intracellular | N-Acetylleucine [mitochondria] → N-Acetylleucine [cytosol] | several | - | - | - Closed in the default model.
MAR10418: Transport of Acetyl Leucine, Extracellular | N-Acetylleucine [cytosol] → N-Acetylleucine [extracellular] | several | - | - | - Closed in the default model.
MAR10420: Transport of Acetyl Homoserine, Intracellular | Acetylhomoserine [mitochondria] → Acetylhomoserine [cytosol] | several | - | - | - Closed in the default model.
MAR10421: Transport of Acetyl Homoserine, Extracellular | Acetylhomoserine [cytosol] → Acetylhomoserine [extracellular] | several | - | - | - Closed in the default model.
MAR10423: Transport of Phenylacetylglycine, Extracellular | Phenylacetylglycine_phacgly [cytosol] → Phenylacetylglycine_phacgly [extracellular] | several | - | - | - Closed in the default model.
MAR10425: Transport of Estriol | ATP [cytosol] + estriol [cytosol] + H2O [cytosol] → ADP [cytosol] + estriol [extracellular] + H+ [cytosol] + Pi [cytosol] | several | - | - | 19489700 Closed in the default model.
MAR10465: P-Cresol Uptake into the Liver | P-Cresol [extracellular] → P-Cresol [cytosol] | several | - | - | 21343587 Closed in the default model.
MAR10481: Transport of Trehalose, Reversible | trehalose [extracellular] → trehalose [cytosol] | several | - | - | 12065209 Closed in the default model.
MAR10482: Transport of 16Alpha-Hydroxyestrone | 16alpha-hydroxyestrone [cytosol] ⇌ 16alpha-hydroxyestrone [extracellular] | several | - | - | 24870542
MAR10484: Transport of Maltotetraose, Reversible | maltotetraose [extracellular] ⇌ maltotetraose [cytosol] | several | - | - | 24870542
MAR10488: Transport of 6,7-Dihydrobiopterin | dihydrobiopterin [cytosol] ⇌ dihydrobiopterin [extracellular] | several | - | - | 24870542
MAR10739: Transport of AlaArgCys, Extracellular | H+ [extracellular] + Alanyl-Arginyl-Cysteine [extracellular] → H+ [cytosol] + Alanyl-Arginyl-Cysteine [cytosol] | several | - | SLC15A1 or SLC15A2 | - Closed in the default model.
MAR10740: Transport of AlaArgGly, Extracellular | H+ [extracellular] + Alanyl-Arginyl-Glycine [extracellular] → H+ [cytosol] + Alanyl-Arginyl-Glycine [cytosol] | several | - | SLC15A1 or SLC15A2 | - Closed in the default model.
MAR10741: Transport of AlaAsnLeu, Extracellular | H+ [extracellular] + Alanyl-Asparaginyl-Leucine [extracellular] → H+ [cytosol] + Alanyl-Asparaginyl-Leucine [cytosol] | several | - | SLC15A1 or SLC15A2 | - Closed in the default model.
MAR10742: Transport of AlaGlyLys, Extracellular | H+ [extracellular] + Alanyl-Glycyl-Lysine [extracellular] → H+ [cytosol] + Alanyl-Glycyl-Lysine [cytosol] | several | - | SLC15A1 or SLC15A2 | - Closed in the default model.
MAR10743: Transport of AlaHisAla, Extracellular | H+ [extracellular] + Alanyl-Histidyl-Alanine [extracellular] → H+ [cytosol] + Alanyl-Histidyl-Alanine [cytosol] | several | - | SLC15A1 or SLC15A2 | - Closed in the default model.
MAR10744: Transport of AlaLysThr, Extracellular | H+ [extracellular] + Alanyl-Lysine-Threonine [extracellular] → H+ [cytosol] + Alanyl-Lysine-Threonine [cytosol] | several | - | SLC15A1 or SLC15A2 | - Closed in the default model.
MAR10745: Transport of ArgAlaAla, Extracellular | H+ [extracellular] + Arginyl-Alanyl-Alanine [extracellular] → H+ [cytosol] + Arginyl-Alanyl-Alanine [cytosol] | several | - | SLC15A1 or SLC15A2 | - Closed in the default model.
MAR10746: Transport of ArgAlaPhe, Extracellular | H+ [extracellular] + Arginyl-Alanine-Phenylalanine [extracellular] → H+ [cytosol] + Arginyl-Alanine-Phenylalanine [cytosol] | several | - | SLC15A1 or SLC15A2 | - Closed in the default model.
MAR10747: Transport of ArgAlaThr, Extracellular | H+ [extracellular] + Arginyl-Alanyl-Threonine [extracellular] → H+ [cytosol] + Arginyl-Alanyl-Threonine [cytosol] | several | - | SLC15A1 or SLC15A2 | - Closed in the default model.
MAR10748: Transport of ArgArg, Extracellular | H+ [extracellular] + Arginyl-Arginine [extracellular] → H+ [cytosol] + Arginyl-Arginine [cytosol] | several | - | SLC15A1 or SLC15A2 | - Closed in the default model.
MAR10749: Transport of ArgArgLys, Extracellular | H+ [extracellular] + Arginyl-Arginyl-Lysine [extracellular] → H+ [cytosol] + Arginyl-Arginyl-Lysine [cytosol] | several | - | SLC15A1 or SLC15A2 | - Closed in the default model.
MAR10750: Transport of ArgArgMet, Extracellular | H+ [extracellular] + Arginyl-Arginyl-Metheonine [extracellular] → H+ [cytosol] + Arginyl-Arginyl-Metheonine [cytosol] | several | - | SLC15A1 or SLC15A2 | - Closed in the default model.
MAR10751: Transport of ArgCysGly, Extracellular | H+ [extracellular] + Arginyl-Cystinyl-Glycine [extracellular] → H+ [cytosol] + Arginyl-Cystinyl-Glycine [cytosol] | several | - | SLC15A1 or SLC15A2 | - Closed in the default model.
MAR10752: Transport of ArgCysSer, Extracellular | H+ [extracellular] + Arginyl-Cystinyl-Serine [extracellular] → H+ [cytosol] + Arginyl-Cystinyl-Serine [cytosol] | several | - | SLC15A1 or SLC15A2 | - Closed in the default model.
MAR10753: Transport of ArgGluGlu, Extracellular | H+ [extracellular] + Arginyl-Glutamyl-Glutamate [extracellular] → H+ [cytosol] + Arginyl-Glutamyl-Glutamate [cytosol] | several | - | SLC15A1 or SLC15A2 | - Closed in the default model.
MAR10754: Transport of ArgGluPro, Extracellular | H+ [extracellular] + Arginyl-Glutamyl-Proline [extracellular] → H+ [cytosol] + Arginyl-Glutamyl-Proline [cytosol] | several | - | SLC15A1 or SLC15A2 | - Closed in the default model.
MAR10755: Transport of ArgGlyGly, Extracellular | H+ [extracellular] + Arginyl-Glycyl-Glycine [extracellular] → H+ [cytosol] + Arginyl-Glycyl-Glycine [cytosol] | several | - | SLC15A1 or SLC15A2 | - Closed in the default model.
MAR10756: Transport of ArgHisThr, Extracellular | H+ [extracellular] + Arginyl-Histidyl-Threonine [extracellular] → H+ [cytosol] + Arginyl-Histidyl-Threonine [cytosol] | several | - | SLC15A1 or SLC15A2 | - Closed in the default model.
MAR10757: Transport of ArgLeuPhe, Extracellular | H+ [extracellular] + Arginyl-Leucyl-Phenylalanine [extracellular] → H+ [cytosol] + Arginyl-Leucyl-Phenylalanine [cytosol] | several | - | SLC15A1 or SLC15A2 | - Closed in the default model.
MAR10758: Transport of ArgLysAsp, Extracellular | H+ [extracellular] + Arginyl-Lysyl-Aspartate [extracellular] → H+ [cytosol] + Arginyl-Lysyl-Aspartate [cytosol] | several | - | SLC15A1 or SLC15A2 | - Closed in the default model.
MAR10759: Transport of ArgPheArg, Extracellular | H+ [extracellular] + Arginyl-Phenylalanine-Arginine [extracellular] → H+ [cytosol] + Arginyl-Phenylalanine-Arginine [cytosol] | several | - | SLC15A1 or SLC15A2 | - Closed in the default model.
MAR10760: Transport of ArgProMet, Extracellular | H+ [extracellular] + Arginyl-Prolyl-Methionine [extracellular] → H+ [cytosol] + Arginyl-Prolyl-Methionine [cytosol] | several | - | SLC15A1 or SLC15A2 | - Closed in the default model.
MAR10761: Transport of ArgProThr, Extracellular | H+ [extracellular] + Arginyl-Prolyl-Threonine [extracellular] → H+ [cytosol] + Arginyl-Prolyl-Threonine [cytosol] | several | - | SLC15A1 or SLC15A2 | - Closed in the default model.
MAR10762: Transport of ArgSerSer, Extracellular | H+ [extracellular] + Arginyl-Seryl-Serine [extracellular] → H+ [cytosol] + Arginyl-Seryl-Serine [cytosol] | several | - | SLC15A1 or SLC15A2 | - Closed in the default model.
MAR10763: Transport of ArgtyrVal, Extracellular | H+ [extracellular] + Argtyrval [extracellular] → H+ [cytosol] + Argtyrval [cytosol] | several | - | SLC15A1 or SLC15A2 | - Closed in the default model.
MAR10764: Transport of ArgValCys, Extracellular | H+ [extracellular] + Arginyl-Valyl-Cysteine [extracellular] → H+ [cytosol] + Arginyl-Valyl-Cysteine [cytosol] | several | - | SLC15A1 or SLC15A2 | - Closed in the default model.
MAR10765: Transport of ArgValTrp, Extracellular | H+ [extracellular] + Arginyl-Valyl-Tryptophan [extracellular] → H+ [cytosol] + Arginyl-Valyl-Tryptophan [cytosol] | several | - | SLC15A1 or SLC15A2 | - Closed in the default model.
MAR10766: Transport of AsnAsnArg, Extracellular | H+ [extracellular] + Asparaginyl-Asparaginyl-Arginine [extracellular] → H+ [cytosol] + Asparaginyl-Asparaginyl-Arginine [cytosol] | several | - | SLC15A1 or SLC15A2 | - Closed in the default model.
MAR10767: Transport of AsnCysCys, Extracellular | H+ [extracellular] + Asparaginyl-Cysteinyl-Cysteine [extracellular] → H+ [cytosol] + Asparaginyl-Cysteinyl-Cysteine [cytosol] | several | - | SLC15A1 or SLC15A2 | - Closed in the default model.
MAR10768: Transport of AsnMetPro, Extracellular | H+ [extracellular] + Asparaginyl-Methionyl-Proline [extracellular] → H+ [cytosol] + Asparaginyl-Methionyl-Proline [cytosol] | several | - | SLC15A1 or SLC15A2 | - Closed in the default model.
MAR10769: Transport of AsnPheAsp, Extracellular | H+ [extracellular] + Asparaginyl-Phenylalanyl-Aspartate [extracellular] → H+ [cytosol] + Asparaginyl-Phenylalanyl-Aspartate [cytosol] | several | - | SLC15A1 or SLC15A2 | - Closed in the default model.
MAR10770: Transport of AsnPheCys, Extracellular | H+ [extracellular] + Asparaginyl-Phenylalanyl-Cysteine [extracellular] → H+ [cytosol] + Asparaginyl-Phenylalanyl-Cysteine [cytosol] | several | - | SLC15A1 or SLC15A2 | - Closed in the default model.
MAR10771: Transport of AsntyrGly, Extracellular | H+ [extracellular] + Asparaginyl-Tyrosyl-Glycine [extracellular] → H+ [cytosol] + Asparaginyl-Tyrosyl-Glycine [cytosol] | several | - | SLC15A1 or SLC15A2 | - Closed in the default model.
MAR10772: Transport of AsntyrPhe, Extracellular | H+ [extracellular] + Asparaginyl-Tyrosyl-Phenylalanine [extracellular] → H+ [cytosol] + Asparaginyl-Tyrosyl-Phenylalanine [cytosol] | several | - | SLC15A1 or SLC15A2 | - Closed in the default model.
MAR10773: Transport of AsntyrThr, Extracellular | H+ [extracellular] + Asparaginyl-Tyrosyl-Threonine [extracellular] → H+ [cytosol] + Asparaginyl-Tyrosyl-Threonine [cytosol] | several | - | SLC15A1 or SLC15A2 | - Closed in the default model.
MAR10774: Transport of AspAlaArg, Extracellular | H+ [extracellular] + Asparaginyl-Alanyl-Arginine [extracellular] → H+ [cytosol] + Asparaginyl-Alanyl-Arginine [cytosol] | several | - | SLC15A1 or SLC15A2 | - Closed in the default model.
MAR10775: Transport of AspAsnGlu, Extracellular | H+ [extracellular] + Aspartyl-Asparaginyl-Glutamate [extracellular] → H+ [cytosol] + Aspartyl-Asparaginyl-Glutamate [cytosol] | several | - | SLC15A1 or SLC15A2 | - Closed in the default model.
MAR10776: Transport of AspGlu, Extracellular | H+ [extracellular] + Aspartyl-Glutamate [extracellular] → H+ [cytosol] + Aspartyl-Glutamate [cytosol] | several | - | SLC15A1 or SLC15A2 | - Closed in the default model.
MAR10777: Transport of AspGluPro, Extracellular | H+ [extracellular] + Aspartyl-Glutamyl-Proline [extracellular] → H+ [cytosol] + Aspartyl-Glutamyl-Proline [cytosol] | several | - | SLC15A1 or SLC15A2 | - Closed in the default model.
MAR10778: Transport of AspGluTrp, Extracellular | H+ [extracellular] + Aspartyl-Glutamyl-Tryptophan [extracellular] → H+ [cytosol] + Aspartyl-Glutamyl-Tryptophan [cytosol] | several | - | SLC15A1 or SLC15A2 | - Closed in the default model.
MAR10779: Transport of AspHisCys, Extracellular | H+ [extracellular] + Aspartyl-Histidyl-Cysteine [extracellular] → H+ [cytosol] + Aspartyl-Histidyl-Cysteine [cytosol] | several | - | SLC15A1 or SLC15A2 | - Closed in the default model.
MAR10780: Transport of AspHisPro, Extracellular | H+ [extracellular] + Aspartyl-Histidyl-Proline [extracellular] → H+ [cytosol] + Aspartyl-Histidyl-Proline [cytosol] | several | - | SLC15A1 or SLC15A2 | - Closed in the default model.
MAR10781: Transport of AspLysGlu, Extracellular | H+ [extracellular] + Aspartyl-Lysyl-Glutamate [extracellular] → H+ [cytosol] + Aspartyl-Lysyl-Glutamate [cytosol] | several | - | SLC15A1 or SLC15A2 | - Closed in the default model.
MAR10782: Transport of AspLysHis, Extracellular | H+ [extracellular] + Aspartyl-Lysyl-Histidine [extracellular] → H+ [cytosol] + Aspartyl-Lysyl-Histidine [cytosol] | several | - | SLC15A1 or SLC15A2 | - Closed in the default model.
MAR10783: Transport of AspMetAsp, Extracellular | H+ [extracellular] + Aspartyl-Methionyl-Aspartate [extracellular] → H+ [cytosol] + Aspartyl-Methionyl-Aspartate [cytosol] | several | - | SLC15A1 or SLC15A2 | - Closed in the default model.
MAR10784: Transport of AspProLys, Extracellular | H+ [extracellular] + Aspartyl-Prolyl-Lysine [extracellular] → H+ [cytosol] + Aspartyl-Prolyl-Lysine [cytosol] | several | - | SLC15A1 or SLC15A2 | - Closed in the default model.
MAR10785: Transport of AspValAsn, Extracellular | H+ [extracellular] + Aspartyl-Valyl-Asparagine [extracellular] → H+ [cytosol] + Aspartyl-Valyl-Asparagine [cytosol] | several | - | SLC15A1 or SLC15A2 | - Closed in the default model.
MAR10786: Transport of CysAsnMet, Extracellular | H+ [extracellular] + Cystyl-Asparaginyl-Methionine [extracellular] → H+ [cytosol] + Cystyl-Asparaginyl-Methionine [cytosol] | several | - | SLC15A1 or SLC15A2 | - Closed in the default model.
MAR10787: Transport of CysAspPhe, Extracellular | H+ [extracellular] + Cystyl-Aspartyl-Phenylalanine [extracellular] → H+ [cytosol] + Cystyl-Aspartyl-Phenylalanine [cytosol] | several | - | SLC15A1 or SLC15A2 | - Closed in the default model.
MAR10788: Transport of CysCys, Extracellular | H+ [extracellular] + Cystyl-Cysteine [extracellular] → H+ [cytosol] + Cystyl-Cysteine [cytosol] | several | - | SLC15A1 or SLC15A2 | - Closed in the default model.
MAR10789: Transport of CysGlnMet, Extracellular | H+ [extracellular] + Cystyl-Glutaminyl-Methionine [extracellular] → H+ [cytosol] + Cystyl-Glutaminyl-Methionine [cytosol] | several | - | SLC15A1 or SLC15A2 | - Closed in the default model.
MAR10790: Transport of CysGluHis, Extracellular | H+ [extracellular] + Cystyl-Glutamyl-Histidine [extracellular] → H+ [cytosol] + Cystyl-Glutamyl-Histidine [cytosol] | several | - | SLC15A1 or SLC15A2 | - Closed in the default model.
MAR10791: Transport of CysGluTrp, Extracellular | H+ [extracellular] + Cystyl-Glutamyl-Tryptophan [extracellular] → H+ [cytosol] + Cystyl-Glutamyl-Tryptophan [cytosol] | several | - | SLC15A1 or SLC15A2 | - Closed in the default model.
MAR10792: Transport of CysLeuThr, Extracellular | H+ [extracellular] + Cystyl-Leucyl-Threonine [extracellular] → H+ [cytosol] + Cystyl-Leucyl-Threonine [cytosol] | several | - | SLC15A1 or SLC15A2 | - Closed in the default model.
MAR10793: Transport of CysSerMet, Extracellular | H+ [extracellular] + Cystyl-Seryl-Methionine [extracellular] → H+ [cytosol] + Cystyl-Seryl-Methionine [cytosol] | several | - | SLC15A1 or SLC15A2 | - Closed in the default model.
MAR10794: Transport of CystyrAsn, Extracellular | H+ [extracellular] + Cystyl-Tyrosyl-Asparagine [extracellular] → H+ [cytosol] + Cystyl-Tyrosyl-Asparagine [cytosol] | several | - | SLC15A1 or SLC15A2 | - Closed in the default model.
MAR10795: Transport of GlnAsnGln, Extracellular | H+ [extracellular] + Glutaminyl-Asparaginyl-Glutamine [extracellular] → H+ [cytosol] + Glutaminyl-Asparaginyl-Glutamine [cytosol] | several | - | SLC15A1 or SLC15A2 | - Closed in the default model.
MAR10796: Transport of GlnHisHis, Extracellular | H+ [extracellular] + Glutaminyl-Histidyl-Histidine [extracellular] → H+ [cytosol] + Glutaminyl-Histidyl-Histidine [cytosol] | several | - | SLC15A1 or SLC15A2 | - Closed in the default model.
MAR10797: Transport of GlnHisLys, Extracellular | H+ [extracellular] + Glutaminyl-Histidyl-Lysine [extracellular] → H+ [cytosol] + Glutaminyl-Histidyl-Lysine [cytosol] | several | - | SLC15A1 or SLC15A2 | - Closed in the default model.
MAR10798: Transport of GlnLysLys, Extracellular | H+ [extracellular] + Glutaminyl-Lysyl-Lysine [extracellular] → H+ [cytosol] + Glutaminyl-Lysyl-Lysine [cytosol] | several | - | SLC15A1 or SLC15A2 | - Closed in the default model.
MAR10799: Transport of GlnLysTrp, Extracellular | H+ [extracellular] + Glutaminyl-Lysyl-Tryptophan [extracellular] → H+ [cytosol] + Glutaminyl-Lysyl-Tryptophan [cytosol] | several | - | SLC15A1 or SLC15A2 | - Closed in the default model.
MAR10800: Transport of GlnProGlu, Extracellular | H+ [extracellular] + Glutaminyl-Prolyl-Glutamate [extracellular] → H+ [cytosol] + Glutaminyl-Prolyl-Glutamate [cytosol] | several | - | SLC15A1 or SLC15A2 | - Closed in the default model.
MAR10801: Transport of GlnTrpGlu, Extracellular | H+ [extracellular] + Glutaminyl-Tryptophanyl-Glutamate [extracellular] → H+ [cytosol] + Glutaminyl-Tryptophanyl-Glutamate [cytosol] | several | - | SLC15A1 or SLC15A2 | - Closed in the default model.
MAR10802: Transport of GlntyrLeu, Extracellular | H+ [extracellular] + Glutaminyl-Tyrosyl-Leucine [extracellular] → H+ [cytosol] + Glutaminyl-Tyrosyl-Leucine [cytosol] | several | - | SLC15A1 or SLC15A2 | - Closed in the default model.
MAR10803: Transport of GluArgLeu, Extracellular | H+ [extracellular] + Glutaminyl-Arginyl-Leucine [extracellular] → H+ [cytosol] + Glutaminyl-Arginyl-Leucine [cytosol] | several | - | SLC15A1 or SLC15A2 | - Closed in the default model.
MAR10804: Transport of GluAsnLeu, Extracellular | H+ [extracellular] + Glutaminyl-Asparaginyl-Leucine [extracellular] → H+ [cytosol] + Glutaminyl-Asparaginyl-Leucine [cytosol] | several | - | SLC15A1 or SLC15A2 | - Closed in the default model.
MAR10805: Transport of GluGlu, Extracellular | H+ [extracellular] + Glutamyl-Glutamate [extracellular] → H+ [cytosol] + Glutamyl-Glutamate [cytosol] | several | - | SLC15A1 or SLC15A2 | - Closed in the default model.
MAR10806: Transport of GluIleLys, Extracellular | H+ [extracellular] + Glutamyl-Isoleucyl-Lysine [extracellular] → H+ [cytosol] + Glutamyl-Isoleucyl-Lysine [cytosol] | several | - | SLC15A1 or SLC15A2 | - Closed in the default model.
MAR10807: Transport of GluLeu, Extracellular | H+ [extracellular] + Glutamyl-Leucine [extracellular] → H+ [cytosol] + Glutamyl-Leucine [cytosol] | several | - | SLC15A1 or SLC15A2 | - Closed in the default model.
MAR10808: Transport of GluMet, Extracellular | H+ [extracellular] + Glutamyl-Methionine [extracellular] → H+ [cytosol] + Glutamyl-Methionine [cytosol] | several | - | SLC15A1 or SLC15A2 | - Closed in the default model.
MAR10809: Transport of GluMetHis, Extracellular | H+ [extracellular] + Glutamyl-Methioninyl-Histidine [extracellular] → H+ [cytosol] + Glutamyl-Methioninyl-Histidine [cytosol] | several | - | SLC15A1 or SLC15A2 | - Closed in the default model.
MAR10810: Transport of GluThr, Extracellular | H+ [extracellular] + Glutamyl-Threonine [extracellular] → H+ [cytosol] + Glutamyl-Threonine [cytosol] | several | - | SLC15A1 or SLC15A2 | - Closed in the default model.
MAR10811: Transport of GluThrLys, Extracellular | H+ [extracellular] + Glutamyl-Threonyl-Lysine [extracellular] → H+ [cytosol] + Glutamyl-Threonyl-Lysine [cytosol] | several | - | SLC15A1 or SLC15A2 | - Closed in the default model.
MAR10812: Transport of GluTrpAla, Extracellular | H+ [extracellular] + Glutamyl-Tryptophanyl-Alanine [extracellular] → H+ [cytosol] + Glutamyl-Tryptophanyl-Alanine [cytosol] | several | - | SLC15A1 or SLC15A2 | - Closed in the default model.
MAR10813: Transport of GlyHisAsn, Extracellular | H+ [extracellular] + Glycyl-Histidyl-Asparagine [extracellular] → H+ [cytosol] + Glycyl-Histidyl-Asparagine [cytosol] | several | - | SLC15A1 or SLC15A2 | - Closed in the default model.
MAR10814: Transport of GlyHisLys, Extracellular | H+ [extracellular] + Glycyl-Histidyl-Lysine [extracellular] → H+ [cytosol] + Glycyl-Histidyl-Lysine [cytosol] | several | - | SLC15A1 or SLC15A2 | - Closed in the default model.
MAR10815: Transport of GlyLysCys, Extracellular | H+ [extracellular] + Glycyl-Lysyl-Cysteine [extracellular] → H+ [cytosol] + Glycyl-Lysyl-Cysteine [cytosol] | several | - | SLC15A1 or SLC15A2 | - Closed in the default model.
MAR10816: Transport of GlyLysPhe, Extracellular | H+ [extracellular] + Glycyl-Lysyl-Phenylalanine [extracellular] → H+ [cytosol] + Glycyl-Lysyl-Phenylalanine [cytosol] | several | - | SLC15A1 or SLC15A2 | - Closed in the default model.
MAR10817: Transport of GlytyrLys, Extracellular | H+ [extracellular] + Glycyl-Tyrosyl-Lysine [extracellular] → H+ [cytosol] + Glycyl-Tyrosyl-Lysine [cytosol] | several | - | SLC15A1 or SLC15A2 | - Closed in the default model.
MAR10818: Transport of GlyValHis, Extracellular | H+ [extracellular] + Glycyl-Valyl-Histidine [extracellular] → H+ [cytosol] + Glycyl-Valyl-Histidine [cytosol] | several | - | SLC15A1 or SLC15A2 | - Closed in the default model.
MAR10819: Transport of HisArgCys, Extracellular | H+ [extracellular] + Histidyl-Arginyl-Cysteine [extracellular] → H+ [cytosol] + Histidyl-Arginyl-Cysteine [cytosol] | several | - | SLC15A1 or SLC15A2 | - Closed in the default model.
MAR10820: Transport of HisArgSer, Extracellular | H+ [extracellular] + Histidyl-Arginyl-Serine [extracellular] → H+ [cytosol] + Histidyl-Arginyl-Serine [cytosol] | several | - | SLC15A1 or SLC15A2 | - Closed in the default model.
MAR10821: Transport of HisAsp, Extracellular | H+ [extracellular] + Histidyl-Aspartate [extracellular] → H+ [cytosol] + Histidyl-Aspartate [cytosol] | several | - | SLC15A1 or SLC15A2 | - Closed in the default model.
MAR10822: Transport of HisCysCys, Extracellular | H+ [extracellular] + Histidyl-Cystyl-Cysteine [extracellular] → H+ [cytosol] + Histidyl-Cystyl-Cysteine [cytosol] | several | - | SLC15A1 or SLC15A2 | - Closed in the default model.
MAR10823: Transport of HisGlnAla, Extracellular | H+ [extracellular] + Histidyl-Glutaminyl-Alanine [extracellular] → H+ [cytosol] + Histidyl-Glutaminyl-Alanine [cytosol] | several | - | SLC15A1 or SLC15A2 | - Closed in the default model.
MAR10824: Transport of HisGlu, Extracellular | H+ [extracellular] + Histidyl-Glutamate [extracellular] → H+ [cytosol] + Histidyl-Glutamate [cytosol] | several | - | SLC15A1 or SLC15A2 | - Closed in the default model.
MAR10825: Transport of HisGluGln, Extracellular | H+ [extracellular] + Histidyl-Glutamyl-Glutamine [extracellular] → H+ [cytosol] + Histidyl-Glutamyl-Glutamine [cytosol] | several | - | SLC15A1 or SLC15A2 | - Closed in the default model.
MAR10826: Transport of HisGlyLys, Extracellular | H+ [extracellular] + Histidyl-Lysyl-Lysine [extracellular] → H+ [cytosol] + Histidyl-Lysyl-Lysine [cytosol] | several | - | SLC15A1 or SLC15A2 | - Closed in the default model.
MAR10827: Transport of HisHisLys, Extracellular | H+ [extracellular] + Histidyl-Histidyl-Lysine [extracellular] → H+ [cytosol] + Histidyl-Histidyl-Lysine [cytosol] | several | - | SLC15A1 or SLC15A2 | - Closed in the default model.
MAR10828: Transport of HisLysAla, Extracellular | H+ [extracellular] + Histidyl-Lysyl-Alanine [extracellular] → H+ [cytosol] + Histidyl-Lysyl-Alanine [cytosol] | several | - | SLC15A1 or SLC15A2 | - Closed in the default model.
MAR10829: Transport of HisLysGlu, Extracellular | H+ [extracellular] + Histidyl-Lysyl-Glutamate [extracellular] → H+ [cytosol] + Histidyl-Lysyl-Glutamate [cytosol] | several | - | SLC15A1 or SLC15A2 | - Closed in the default model.
MAR10830: Transport of HisLysIle, Extracellular | H+ [extracellular] + Histidyl-Lysyl-Isoleucine [extracellular] → H+ [cytosol] + Histidyl-Lysyl-Isoleucine [cytosol] | several | - | SLC15A1 or SLC15A2 | - Closed in the default model.
MAR10831: Transport of HisLysThr, Extracellular | H+ [extracellular] + Histidyl-Lysyl-Threonine [extracellular] → H+ [cytosol] + Histidyl-Lysyl-Threonine [cytosol] | several | - | SLC15A1 or SLC15A2 | - Closed in the default model.
MAR10832: Transport of HisLysVal, Extracellular | H+ [extracellular] + Histidyl-Lysyl-Valine [extracellular] → H+ [cytosol] + Histidyl-Lysyl-Valine [cytosol] | several | - | SLC15A1 or SLC15A2 | - Closed in the default model.
MAR10833: Transport of HisMet, Extracellular | H+ [extracellular] + Histidyl-Methionine [extracellular] → H+ [cytosol] + Histidyl-Methionine [cytosol] | several | - | SLC15A1 or SLC15A2 | - Closed in the default model.
MAR10834: Transport of HisMetGln, Extracellular | H+ [extracellular] + Histidyl-Methionyl-Glutamine [extracellular] → H+ [cytosol] + Histidyl-Methionyl-Glutamine [cytosol] | several | - | SLC15A1 or SLC15A2 | - Closed in the default model.
MAR10835: Transport of HisPheArg, Extracellular | H+ [extracellular] + Histidyl-Phenylalanyl-Arginine [extracellular] → H+ [cytosol] + Histidyl-Phenylalanyl-Arginine [cytosol] | several | - | SLC15A1 or SLC15A2 | - Closed in the default model.
MAR10836: Transport of HisProLys, Extracellular | H+ [extracellular] + Histidyl-Prolyl-Lysine [extracellular] → H+ [cytosol] + Histidyl-Prolyl-Lysine [cytosol] | several | - | SLC15A1 or SLC15A2 | - Closed in the default model.
MAR10837: Transport of HisTrpHis, Extracellular | H+ [extracellular] + Histidyl-Tryptophanyl-Histidine [extracellular] → H+ [cytosol] + Histidyl-Tryptophanyl-Histidine [cytosol] | several | - | SLC15A1 or SLC15A2 | - Closed in the default model.
MAR10838: Transport of IleArgIle, Extracellular | H+ [extracellular] + Isoleucyl-Arginyl-Isoleucine [extracellular] → H+ [cytosol] + Isoleucyl-Arginyl-Isoleucine [cytosol] | several | - | SLC15A1 or SLC15A2 | - Closed in the default model.
MAR10839: Transport of IleAsnHis, Extracellular | H+ [extracellular] + Isoleucyl-Asparaginyl-Histidine [extracellular] → H+ [cytosol] + Isoleucyl-Asparaginyl-Histidine [cytosol] | several | - | SLC15A1 or SLC15A2 | - Closed in the default model.
MAR10840: Transport of IleAsp, Extracellular | H+ [extracellular] + Isolecyl-Aspartate [extracellular] → H+ [cytosol] + Isolecyl-Aspartate [cytosol] | several | - | SLC15A1 or SLC15A2 | - Closed in the default model.
MAR10841: Transport of IleGlnGlu, Extracellular | H+ [extracellular] + Isolecyl-Glutaminyl-Glutamate [extracellular] → H+ [cytosol] + Isolecyl-Glutaminyl-Glutamate [cytosol] | several | - | SLC15A1 or SLC15A2 | - Closed in the default model.
MAR10842: Transport of IleGlyArg, Extracellular | H+ [extracellular] + Isolecyl-Glycyl-Arginine [extracellular] → H+ [cytosol] + Isolecyl-Glycyl-Arginine [cytosol] | several | - | SLC15A1 or SLC15A2 | - Closed in the default model.
MAR10843: Transport of IleProLys, Extracellular | H+ [extracellular] + Isolecyl-Prolyl-Lysine [extracellular] → H+ [cytosol] + Isolecyl-Prolyl-Lysine [cytosol] | several | - | SLC15A1 or SLC15A2 | - Closed in the default model.
MAR10844: Transport of IleSerArg, Extracellular | H+ [extracellular] + Isolecyl-Seryl-Arginine [extracellular] → H+ [cytosol] + Isolecyl-Seryl-Arginine [cytosol] | several | - | SLC15A1 or SLC15A2 | - Closed in the default model.
MAR10845: Transport of IleTrptyr, Extracellular | H+ [extracellular] + Isolecyl-Tryptophanyl-Tyrosine [extracellular] → H+ [cytosol] + Isolecyl-Tryptophanyl-Tyrosine [cytosol] | several | - | SLC15A1 or SLC15A2 | - Closed in the default model.
MAR10846: Transport of LeuAlaArg, Extracellular | H+ [extracellular] + Leucyl-Alanyl-Arginine [extracellular] → H+ [cytosol] + Leucyl-Alanyl-Arginine [cytosol] | several | - | SLC15A1 or SLC15A2 | - Closed in the default model.
MAR10847: Transport of LeuAsnAsp, Extracellular | H+ [extracellular] + Leucyl-Asparaginyl-Aspartate [extracellular] → H+ [cytosol] + Leucyl-Asparaginyl-Aspartate [cytosol] | several | - | SLC15A1 or SLC15A2 | - Closed in the default model.
MAR10848: Transport of LeuAspLys, Extracellular | H+ [extracellular] + Leucyl-Aspartyl-Lysine [extracellular] → H+ [cytosol] + Leucyl-Aspartyl-Lysine [cytosol] | several | - | SLC15A1 or SLC15A2 | - Closed in the default model.
MAR10849: Transport of LeuLeuTrp, Extracellular | H+ [extracellular] + Leucyl-Leucyl-Tryptophan [extracellular] → H+ [cytosol] + Leucyl-Leucyl-Tryptophan [cytosol] | several | - | SLC15A1 or SLC15A2 | - Closed in the default model.
MAR10850: Transport of LeuPro, Extracellular | H+ [extracellular] + Leucyl-Proline [extracellular] → H+ [cytosol] + Leucyl-Proline [cytosol] | several | - | SLC15A1 or SLC15A2 | - Closed in the default model.
MAR10851: Transport of LeuProArg, Extracellular | H+ [extracellular] + Leucyl-Prolyl-Arginine [extracellular] → H+ [cytosol] + Leucyl-Prolyl-Arginine [cytosol] | several | - | SLC15A1 or SLC15A2 | - Closed in the default model.
MAR10852: Transport of LeuSerTrp, Extracellular | H+ [extracellular] + Leucyl-Seryl-Tryptophan [extracellular] → H+ [cytosol] + Leucyl-Seryl-Tryptophan [cytosol] | several | - | SLC15A1 or SLC15A2 | - Closed in the default model.
MAR10853: Transport of LeuTrp, Extracellular | H+ [extracellular] + Leucyl-Tryptophan [extracellular] → H+ [cytosol] + Leucyl-Tryptophan [cytosol] | several | - | SLC15A1 or SLC15A2 | - Closed in the default model.
MAR10854: Transport of LeuTrpArg, Extracellular | H+ [extracellular] + Leucyl-Tryptophanyl-Arginine [extracellular] → H+ [cytosol] + Leucyl-Tryptophanyl-Arginine [cytosol] | several | - | SLC15A1 or SLC15A2 | - Closed in the default model.
MAR10855: Transport of Leutyrtyr, Extracellular | H+ [extracellular] + Leucyl-Tyrosyl-Tyrosine [extracellular] → H+ [cytosol] + Leucyl-Tyrosyl-Tyrosine [cytosol] | several | - | SLC15A1 or SLC15A2 | - Closed in the default model.
MAR10856: Transport of LeuVal, Extracellular | H+ [extracellular] + Leucyl-Valine [extracellular] → H+ [cytosol] + Leucyl-Valine [cytosol] | several | - | SLC15A1 or SLC15A2 | - Closed in the default model.
MAR10857: Transport of LysArgLeu, Extracellular | H+ [extracellular] + Lysyl-Arginyl-Leucine [extracellular] → H+ [cytosol] + Lysyl-Arginyl-Leucine [cytosol] | several | - | SLC15A1 or SLC15A2 | - Closed in the default model.
MAR10858: Transport of LysCysHis, Extracellular | H+ [extracellular] + Lysyl-Cysteinyl-Histidine [extracellular] → H+ [cytosol] + Lysyl-Cysteinyl-Histidine [cytosol] | several | - | SLC15A1 or SLC15A2 | - Closed in the default model.
MAR10859: Transport of LysGlnPhe, Extracellular | H+ [extracellular] + Lysyl-Glutaminyl-Phenylalanine [extracellular] → H+ [cytosol] + Lysyl-Glutaminyl-Phenylalanine [cytosol] | several | - | SLC15A1 or SLC15A2 | - Closed in the default model.
MAR10860: Transport of LysGluGlu, Extracellular | H+ [extracellular] + Lysyl-Glutamyl-Glutamate [extracellular] → H+ [cytosol] + Lysyl-Glutamyl-Glutamate [cytosol] | several | - | SLC15A1 or SLC15A2 | - Closed in the default model.
MAR10861: Transport of LysLysLys, Extracellular | H+ [extracellular] + Lysyl-Lysyl-Lysine [extracellular] → H+ [cytosol] + Lysyl-Lysyl-Lysine [cytosol] | several | - | SLC15A1 or SLC15A2 | - Closed in the default model.
MAR10862: Transport of LysPheIle, Extracellular | H+ [extracellular] + Lysyl-Phenylalanyl-Isoleucine [extracellular] → H+ [cytosol] + Lysyl-Phenylalanyl-Isoleucine [cytosol] | several | - | SLC15A1 or SLC15A2 | - Closed in the default model.
MAR10863: Transport of LysTrpArg, Extracellular | H+ [extracellular] + Lysyl-Tryptophanyl-Arginine [extracellular] → H+ [cytosol] + Lysyl-Tryptophanyl-Arginine [cytosol] | several | - | SLC15A1 or SLC15A2 | - Closed in the default model.
MAR10864: Transport of LystyrIle, Extracellular | H+ [extracellular] + Lysyl-Tyrosyl-Isoleucine [extracellular] → H+ [cytosol] + Lysyl-Tyrosyl-Isoleucine [cytosol] | several | - | SLC15A1 or SLC15A2 | - Closed in the default model.
MAR10865: Transport of LysValPhe, Extracellular | H+ [extracellular] + Lysyl-Valyl-Phenylalanine [extracellular] → H+ [cytosol] + Lysyl-Valyl-Phenylalanine [cytosol] | several | - | SLC15A1 or SLC15A2 | - Closed in the default model.
MAR10866: Transport of LysValTrp, Extracellular | H+ [extracellular] + Lysyl-Valyl-Tryptophan [extracellular] → H+ [cytosol] + Lysyl-Valyl-Tryptophan [cytosol] | several | - | SLC15A1 or SLC15A2 | - Closed in the default model.
MAR10867: Transport of MetArgLeu, Extracellular | H+ [extracellular] + Methionyl-Arginyl-Leucine [extracellular] → H+ [cytosol] + Methionyl-Arginyl-Leucine [cytosol] | several | - | SLC15A1 or SLC15A2 | - Closed in the default model.
MAR10868: Transport of MetAsntyr, Extracellular | H+ [extracellular] + Methionyl-Asparaginyl-Tyrosine [extracellular] → H+ [cytosol] + Methionyl-Asparaginyl-Tyrosine [cytosol] | several | - | SLC15A1 or SLC15A2 | - Closed in the default model.
MAR10869: Transport of MetGlntyr, Extracellular | H+ [extracellular] + Methionyl-Glutaminyl-Tyrosine [extracellular] → H+ [cytosol] + Methionyl-Glutaminyl-Tyrosine [cytosol] | several | - | SLC15A1 or SLC15A2 | - Closed in the default model.
MAR10870: Transport of MetGlyArg, Extracellular | H+ [extracellular] + Methionyl-Glycyl-Arginine [extracellular] → H+ [cytosol] + Methionyl-Glycyl-Arginine [cytosol] | several | - | SLC15A1 or SLC15A2 | - Closed in the default model.
MAR10871: Transport of MetHisLys, Extracellular | H+ [extracellular] + Methionyl-Histidyl-Lysine [extracellular] → H+ [cytosol] + Methionyl-Histidyl-Lysine [cytosol] | several | - | SLC15A1 or SLC15A2 | - Closed in the default model.